AGORA2 Salmonella enterica subsp enterica serovar Montevideo str SARB31: Methionine and cysteine metabolism
Organism: Salmonella enterica subsp enterica serovar Montevideo str SARB31
29 reactions and 38 genes.

1. Methyltransferase (5MTHCYST), EC 2.1.1.-
   5 Methyltetrahydropteroyltri L glutamate + S-Adenosyl-L-homocysteine + proton <=> S-Adenosyl-L-methionine + Tetrahydropteroyltri L glutamate  (cytosol)
   Genes: SEEM031_RS37220 or WP_000154178.1

2. S-adenosyl-L-methionine:S-adenosyl-L-methionine 3-amino-3-carboxypropyltransferase (AMTH3A3CPT)
   3 S-Adenosyl-L-methionine <=> 3 5-Methylthioadenosine + 4 proton + Nicotianamine  (cytosol)
   Genes: WP_001543196.1 or SEEM031_RS33450

3. Adenosylhomocysteinase (AHC), EC 3.3.1.1
   S-Adenosyl-L-homocysteine + Water <=> Adenosine + L-homocysteine  (cytosol)
   Genes: WP_001007166.1

4. Cystathionine Beta-Synthase (CYSTS), EC 4.2.1.22
   L-homocysteine + L-serine => L-cystathionine + Water  (cytosol)
   Genes: 749952.3.2111_7.peg or 749952.3.2122_5.peg or 749952.3.4313_7.peg

5. cystathionine b-lyase (CYSTL), EC 4.4.1.8
   L-cystathionine + Water => L-homocysteine + Ammonium + Pyruvate  (cytosol)
   Genes: SEEM031_RS34645 or WP_000130270.1

6. Methionine Synthase (METS), EC 2.1.1.13
   5-Methyltetrahydrofolate + L-homocysteine => proton + L-methionine + 5,6,7,8-Tetrahydrofolate  (cytosol)
   Genes: 749952.3.2005.peg

7. Methionine Adenosyltransferase (METAT), EC 2.5.1.6
   ATP + Water + L-methionine => S-Adenosyl-L-methionine + hydrogenphosphate + Diphosphate  (cytosol)
   Genes: SEEM031_RS24115

8. methionine g lyase (METGL), EC 4.4.1.11
   Water + L-methionine => 2-Oxobutanoate + Methanethiol + Ammonium  (cytosol)
   Genes: SEEM031_RS26150

9. O-succinylhomoserine lyase (elimination), reversible (SHSL4r), EC 4.2.99.9
   Water + O-Succinyl-L-homoserine <=> 2-Oxobutanoate + proton + Ammonium + Succinate  (cytosol)
   Genes: WP_000197211.1 or SEEM031_RS28835 or SEEM031_RS30750

10. O-succinylhomoserine lyase reversible (SHSL1r), EC 4.2.99.9
   L-cysteine + O-Succinyl-L-homoserine <=> L-cystathionine + proton + Succinate  (cytosol)
   Genes: WP_000197211.1 or SEEM031_RS30750 or SEEM031_RS28835

11. L-methionine methanethiol-lyase (METML)
   L-methionine <=> 2-Aminobut-2-enoate + Methanethiol  (cytosol)
   Genes: SEEM031_RS26150

12. L-methionine-S-oxide reductase, reversible (METSOXR1r), EC 1.8.4.13, 1.8.4.14
   L-Methionine Sulfoxide + Reduced thioredoxin <=> Water + L-methionine + Oxidized thioredoxin  (cytosol)
   Genes: SEEM031_RS31900

13. cysteine synthase (Thiosulfate) (CYSS3r), EC 2.5.1.47
   O-Acetyl-L-serine + Reduced thioredoxin + thiosulfate(2-) <=> Acetate + L-cysteine + proton + Sulfite + Oxidized thioredoxin  (cytosol)
   Genes: SEEM031_RS33450 or WP_001543196.1

14. Cysteine Desulfhydrase (CYSDS), EC 4.4.1.1
   L-cysteine + Water => Hydrogen sulfide + Ammonium + Pyruvate  (cytosol)
   Genes: WP_000130270.1 or SEEM031_RS34645

15. cysteine synthase (CYSS), EC 2.5.1.47
   O-Acetyl-L-serine + Hydrogen sulfide => Acetate + L-cysteine + proton  (cytosol)
   Genes: 749952.3.2111_7.peg or 749952.3.2122_5.peg or 749952.3.4313_7.peg

16. Cysteine Transaminase (CYSTA), EC 2.6.1.1, 2.6.1.3
   2-Oxoglutarate + L-cysteine <=> L-glutamate + 3-mercaptopyruvate  (cytosol)
   Genes: WP_000612084.1

17. 2-keto-4-methylthiobutyrate transamination (UNK3), EC 2.6.1.5, 2.6.1.57
   2-keto-4-methylthiobutyrate + L-glutamate => 2-Oxoglutarate + L-methionine  (cytosol)
   Genes: SEEM031_RS40670

18. 3-Mercaptopyruvate:Cyanide Sulfurtransferase (HMR_6515), EC 2.8.1.2
   3-mercaptopyruvate + Sulfite => Pyruvate + thiosulfate(2-)  (cytosol)
   Genes: WP_000090727.1 or SEEM031_RS26945

19. 3-sulfolactate bisulfite-lyase (SLBSL)
   3-Sulfolactate <=> proton + Pyruvate + Sulfite  (cytosol)
   Genes: SEEM031_RS36300 or WP_001237787.1

20. 3-Mercaptolactate:NAD+ Oxidoreductase (MCLOR), EC 1.1.1.27
   3-Mercaptolactate + Nicotinamide adenine dinucleotide <=> proton + 3-mercaptopyruvate + Nicotinamide adenine dinucleotide - reduced  (cytosol)
   Genes: SEEM031_RS38435

21. 3-Mercaptopyruvate Sulfurtransferase (MCPST), EC 2.8.1.2
   hydrogen cyanide + 3-mercaptopyruvate => proton + Pyruvate + thiocyanate  (cytosol)
   Genes: WP_000090727.1 or SEEM031_RS26945

22. O-Acetyl-L-homoserine succinate-lyase (adding cysteine) (METB1), EC 2.5.1.48
   O-Acetyl-L-homoserine + L-cysteine => Acetate + L-cystathionine + proton  (cytosol)
   Genes: 749952.3.1130.peg

23. 5 methyltetrahydropteroyltriglutamate homocysteine S methyltransferase (MTHPTGHM), EC 2.1.1.14
   5 Methyltetrahydropteroyltri L glutamate + L-homocysteine => L-methionine + Tetrahydropteroyltri L glutamate  (cytosol)
   Genes: 749952.3.2904_18.peg

24. S-adenosylhomocysteine nucleosidase reversible (AHCYSNS_r), EC 3.2.2.9
   S-Adenosyl-L-homocysteine + Water <=> Adenine + S-Ribosyl-L-homocysteine  (cytosol)
   Genes: SEEM031_RS37595 and SEEM031_RS37595

25. S-ribosylhomocysteine cleavage enzyme (RHCCE), EC 4.4.1.21
   S-Ribosyl-L-homocysteine => 4,5-dihydroxy-2,3-pentanedione + L-homocysteine  (cytosol)
   Genes: WP_001130194.1 or SEEM031_RS36440

26. homoserine O-succinyltransferase (HSST), EC 2.3.1.46
   L-homoserine + Succinyl-CoA => Coenzyme A + O-Succinyl-L-homoserine  (cytosol)
   Genes: 749952.3.2013.peg

27. RE3009C
   Phosphoadenosine phosphosulfate + Reduced thioredoxin => 2 proton + adenosine 3,5-bismonophosphate(4-) + Sulfite + Oxidized thioredoxin  (cytosol)
   Genes: (SEEM031_RS39855 and unknown gene) or WP_000534685.1

28. Serine acetyltransferase (EC 2.3.1.30) (SERATi)
   Acetyl-CoA + L-serine => O-Acetyl-L-serine + Coenzyme A  (cytosol)
   Genes: 749952.3.3169_1.peg

29. L-Serine Ammonia-Lyase Ec:4.3.1.17 (r0060)
   L-serine => Ammonium + Pyruvate  (cytosol)
   Genes: WP_000622077.1 or ((SEEM031_RS25545 or SEEM031_RS24690 or SEEM031_RS29410 or SEEM031_RS38245) and (SEEM031_RS24690 or SEEM031_RS38245 or SEEM031_RS29410 or SEEM031_RS25545))

Genes: SEEM031_RS37220, WP_000154178.1, WP_001007166.1, SEEM031_RS37595, WP_001543196.1, SEEM031_RS33450, WP_000130270.1, SEEM031_RS34645, 749952.3.2111_7.peg, 749952.3.2122_5.peg, 749952.3.4313_7.peg, WP_000612084.1, WP_000090727.1, SEEM031_RS26945, 749952.3.2013.peg, SEEM031_RS38435, SEEM031_RS24115, 749952.3.1130.peg, SEEM031_RS26150, 749952.3.2005.peg, SEEM031_RS31900, 749952.3.2904_18.peg, SEEM031_RS39855, WP_000534685.1, WP_001130194.1, SEEM031_RS36440, 749952.3.3169_1.peg, WP_000197211.1, SEEM031_RS30750, SEEM031_RS28835, SEEM031_RS36300, WP_001237787.1, SEEM031_RS40670, WP_000622077.1, SEEM031_RS25545, SEEM031_RS24690, SEEM031_RS29410, SEEM031_RS38245